Achromobacter xylosoxidans GCA_040438975.1 (cristalzucsd/Achromobacter_xylosoxidans): Glyoxylate Metabolism
Organism: Achromobacter xylosoxidans
5 reactions and 5 genes.
The model file names no subsystems; reactions are grouped by the subsystem or pathway that their identifiers have in BiGG, VMH, KEGG or MetaCyc, so a group may be only a fragment of its pathway.

1. Dehydroglycine Hydratase
   H+ + Dehydroglycine + H2O -> Glyoxylate + Ammonium  (cytoplasm)
   Genes: G_XCG92012__46__1 [XCG92012.1]

2. Glycolate dehydrogenase (NAD), EC 1.1.1.79, 1.1.1.26, 1.1.1.29
   H+ + Glyoxylate + Nicotinamide adenine dinucleotide - reduced -> Glycolate + Nicotinamide adenine dinucleotide  (cytoplasm)
   Genes: G_XCG88661__46__1 [XCG88661.1] or G_XCG91998__46__1 [XCG91998.1]
   Rhea 18231, 18230; KEGG R00717; MetaNetX MNXR100331

3. Glycolate dehydrogenase (NADP), EC 1.1.1.79
   H+ + Glyoxylate + Nicotinamide adenine dinucleotide phosphate - reduced -> Glycolate + Nicotinamide adenine dinucleotide phosphate  (cytoplasm)
   Genes: G_XCG88661__46__1 [XCG88661.1] or G_XCG91998__46__1 [XCG91998.1]
   Rhea 10995, 10994; KEGG R00465; MetaNetX MNXR100332

4. Glyoxalate carboligase, EC 4.1.1.47
   H+ + 2 Glyoxylate -> 2-Hydroxy-3-oxopropanoate + CO2  (cytoplasm)
   Genes: G_XCG91211__46__1 [XCG91211.1]
   Rhea 10138, 10139; KEGG R00013; MetaNetX MNXR100303

5. Glycerate kinase, EC 2.7.1.31
   ATP + (R)-Glycerate -> H+ + 3-Phospho-D-glycerate + ADP  (cytoplasm)
   Genes: G_XCG92092__46__1 [XCG92092.1]
   Rhea 23518, 23519; KEGG R01514; MetaNetX MNXR100328